# Nitrogen metabolism - Streptomyces sp. RLB1-33
KEGG pathway strl00910
Organism: Streptomyces sp. RLB1-33 (Prokaryotes > Bacteria > Actinomycetota > Streptomyces)
Genes are placed on KEGG's reference pathway by orthology. The organism may not use every step.
Class: Metabolism > Energy metabolism

[Reactions]
Nitrite => Ammonia. Ammonia + 3 NAD+ + 2 H2O <=> Nitrite + 3 NADH + 3 H+ (R00787, EC 1.7.1.15). Catalysed by nitrite reductase (NADH) large subunit: nirB (HEP84_18755); nitrite reductase (NADH) small subunit: nirD (HEP84_18760).
Carbamoyl phosphate => Carbamate. ATP + Carbamate <=> ADP + Carbamoyl phosphate (R01395, EC 2.7.2.2). Catalysed by carbamate kinase: HEP84_48820.
Ammonia => L-Glutamine. ATP + L-Glutamate + Ammonia <=> ADP + Orthophosphate + L-Glutamine (R00253, EC 6.3.1.2). Catalysed by glutamine synthetase: HEP84_13240, glnA (HEP84_16950), glnII (HEP84_17010), glnA (HEP84_17200).
L-Glutamate <=> Ammonia. L-Glutamate + NAD+ + H2O <=> 2-Oxoglutarate + Ammonia + NADH + H+ (R00243, EC 1.4.1.2, 1.4.1.3). Catalysed by glutamate dehydrogenase (NAD(P)+): HEP84_43820; glutamate dehydrogenase: HEP84_21800.
L-Glutamate <=> Ammonia. L-Glutamate + NADP+ + H2O <=> 2-Oxoglutarate + Ammonia + NADPH + H+ (R00248, EC 1.4.1.13, 1.4.1.3). Catalysed by glutamate dehydrogenase (NAD(P)+): HEP84_43820; glutamate synthase (NADPH) large chain: gltB (HEP84_16070); glutamate synthase (NADPH) small chain: HEP84_15640, HEP84_16065.
L-Glutamine => L-Glutamate. 2 L-Glutamate + NADP+ <=> L-Glutamine + 2-Oxoglutarate + NADPH + H+ (R00114, EC 1.4.1.13). Catalysed by glutamate synthase (NADPH) large chain: gltB; glutamate synthase (NADPH) small chain: HEP84_15640, HEP84_16065.
CO2 => HCO3-. HCO3- + H+ <=> CO2 + H2O (R10092, EC 4.2.1.1). Catalysed by carbonic anhydrase: HEP84_16425, HEP84_22285, HEP84_28625, HEP84_38175, HEP84_48975.
2-Nitropropane => Nitrite. Ethylnitronate + Oxygen + Reduced FMN <=> Acetaldehyde + Nitrite + FMN + H2O (R00025, EC 1.13.12.16). Catalysed by nitronate monooxygenase: HEP84_19230.

[Other genes on the map]
HEP84_21535: nitrate/nitrite transporter [K02575]
